One subsystem of blankName (saracardoso/Metabolic_Models), a genome-scale metabolic model of Homo sapiens: 10 reactions and 100 genes.

1. MAR03975, EC 3.6.1.1
   H2O + PPi => H+ + 2 Pi  (endoplasmic reticulum)
   Genes: LHPP or PPA2 or PRUNE1 or PPA1
   Evidence: PMID 10542310, 16300924
   Rhea 24577, 24576; KEGG R00004; MetaNetX MNXR100808

2. MAR03977, EC 3.6.1.1
   H2O + PPi => H+ + 2 Pi  (cytosol)
   Genes: LHPP or PPA2 or PRUNE1 or PPA1
   Evidence: PMID 10542310, 16300924
   Rhea 24577, 24576; KEGG R00004; MetaNetX MNXR100808

3. MAR03979, EC 3.6.1.1
   H2O + PPi => H+ + 2 Pi  (peroxisome)
   Genes: LHPP or PPA2 or PRUNE1 or PPA1
   Evidence: PMID 10542310, 16300924
   Rhea 24577, 24576; KEGG R00004; MetaNetX MNXR100808

4. MAR06911, EC 1.5.5.1
   FADH2 + ubiquinone <=> FAD + ubiquinol  (mitochondria)
   Genes: ETFB or ETFA or SDHC or ETFDH

5. MAR06912, EC 3.6.1.1
   H2O + PPi => H+ + 2 Pi  (mitochondria)
   Genes: LHPP or PPA2 or PRUNE1 or PPA1
   Evidence: PMID 10542310, 16300924
   Rhea 24577, 24576; KEGG R00004; MetaNetX MNXR100808

6. MAR06916, EC 3.6.1.3, 3.6.1.5, 3.6.3.1, 3.6.3.10, 3.6.3.14, 3.6.3.8, 3.6.3.9, 3.6.4.3, 3.6.4.4, 3.6.4.6, 3.6.4.12, 3.6.4.13
   ADP [mitochondria] + Pi [mitochondria] + 3 H+ [inner mitochondria] => ATP [mitochondria] + 2 H+ [mitochondria] + H2O [mitochondria]
   Genes: ATP5F1D and ATP5F1B and ATP5PB and ATP5F1E and ATP5MC2 and ATP5F1A and ATP5MC3 and ATP5PF and ATP5MJ and ATP5MC1 and ATP5F1C and ATP5MG and ATP5PD and ATP5ME and ATP5MK and MT-ATP6 and MT-ATP8 and ATP5MF and ATP5PO
   Evidence: PMID 2687158
   KEGG R00086; MetaNetX MNXR96131, MNXR96136

7. MAR06921, EC 1.6.5.3
   5 H+ [mitochondria] + NADH [mitochondria] + ubiquinone [mitochondria] => NAD+ [mitochondria] + ubiquinol [mitochondria] + 4 H+ [inner mitochondria]
   Genes: NDUFAB1 and NDUFS1 and NDUFB4 and NDUFB2 and NDUFB7 and NDUFC1 and NDUFS8 and NDUFS7 and NDUFB3 and NDUFA8 and NDUFA1 and NDUFA5 and NDUFA10 and NDUFA2 and NDUFB5 and NDUFA9 and NDUFB10 and NDUFS6 and NDUFB11 and NDUFB9 and NDUFC2 and NDUFS2 and NDUFV3 and NDUFS4 and NDUFB6 and NDUFB8 and NDUFV1 and NDUFS5 and NDUFA3 and NDUFA11 and NDUFV2 and NDUFB1 and NDUFA12 and NDUFA6 and NDUFA13 and COXFA4 and MT-ND6 and MT-ND2 and MT-ND5 and MT-ND3 and MT-ND4 and MT-ND1 and MT-ND4L and NDUFS3
   Evidence: PMID 8443209
   KEGG R02163; MetaNetX MNXR101870

8. MAR06914, EC 1.9.3.1
   4 ferrocytochrome C [mitochondria] + 8 H+ [mitochondria] + O2 [mitochondria] => 4 ferricytochrome C [mitochondria] + 2 H2O [mitochondria] + 4 H+ [inner mitochondria]
   Genes: COX6A1 and COX7A2 and COX6B1 and COX7C and COX4I2 and COX4I1 and COX7B and COX5B and COX6A2 and COX6B2 and COX7A1 and COX6C and COX7B2 and COX8A and COX5A and COX8C and MT-CO2 and MT-CO1 and MT-CO3
   Evidence: PMID 3030416
   KEGG R00081; MetaNetX MNXR106380

9. MAR06918, EC 1.10.2.2
   2 ferricytochrome C [mitochondria] + 2 H+ [mitochondria] + ubiquinol [mitochondria] => 2 ferrocytochrome C [mitochondria] + ubiquinone [mitochondria] + 4 H+ [inner mitochondria]
   Genes: UQCRC1 and UQCR11 and UQCRC2 and UQCRB and UQCRQ and UQCRFS1 and UQCRH and CYC1 and UQCR10 and MT-CYB
   Evidence: PMID 459885
   KEGG R02161; MetaNetX MNXR107339

10. CYOOm3i
   4 ferrocytochrome C [mitochondria] + 7.92 H+ [mitochondria] + O2 [mitochondria] => 4 ferricytochrome C [mitochondria] + 1.96 H2O [mitochondria] + 0.02 O2- [mitochondria] + 4 H+ [inner mitochondria]
   Genes: COX6A1 and COX7A2 and COX6B1 and COX7C and COX4I2 and COX4I1 and COX7B and COX5B and COX6A2 and COX6B2 and COX7A1 and COX6C and COX7B2 and COX8A and COX5A and COX8C and MT-CO2 and MT-CO1 and MT-CO3

Subsystem: Oxidative phosphorylation